A KEGG organism pathway
Organism: Streptococcus equi subsp. zooepidemicus ATCC 35246 (Prokaryotes > Bacteria > Bacilli > Streptococcus) (part 3 of 4)
Genes are placed on KEGG's reference pathway by orthology. The organism may not use every step.

Further reactions:
S-Adenosyl-L-methionine <=> S-Adenosyl-L-homocysteine. S-Adenosyl-L-methionine + DNA cytosine <=> S-Adenosyl-L-homocysteine + 5-Methylcytosine in DNA (R04858, EC 2.1.1.37). Catalysed by DNA (cytosine-5)-methyltransferase 1: dcm (SeseC_01923).
1D-myo-Inositol 3-phosphate <=> myo-Inositol. 1D-myo-Inositol 3-phosphate + H2O <=> myo-Inositol + Orthophosphate (R01187, EC 3.1.3.25). Catalysed by myo-inositol-1(or 4)-monophosphatase: suhB (SeseC_01201).
Dihydrolipoylprotein <=> Lipoylprotein. Dihydrolipoylprotein + NAD+ <=> Lipoylprotein + NADH + H+ (R03815, EC 1.8.1.4). Catalysed by dihydrolipoyl dehydrogenase: lpd.
1-Acyl-sn-glycerol 3-phosphate <=> Phosphatidate. Phosphatidate + CoA <=> 1-Acyl-sn-glycerol 3-phosphate + Acyl-CoA (R02241, EC 2.3.1.51). Catalysed by 1-acyl-sn-glycerol-3-phosphate acyltransferase: plsC (SeseC_00786).
(S)-1-Pyrroline-5-carboxylate <=> L-Proline. L-Proline + NAD+ <=> (S)-1-Pyrroline-5-carboxylate + NADH + H+ (R01248, EC 1.5.1.2). Catalysed by pyrroline-5-carboxylate reductase: proC.
Chorismate <=> Prephenate (R01715, EC 5.4.99.5). Catalysed by chorismate mutase: SeseC_01019.
alpha-D-Glucose 6-phosphate <=> D-Glucose 1-phosphate. D-Glucose 1-phosphate <=> alpha-D-Glucose 6-phosphate (R00959, EC 5.4.2.2). Catalysed by phosphoglucomutase: manB.
Phosphatidate <=> CDP-diacylglycerol. CTP + Phosphatidate <=> Diphosphate + CDP-diacylglycerol (R01799, EC 2.7.7.41). Catalysed by phosphatidate cytidylyltransferase: cdsA (SeseC_02400).
Hexadecanoic acid <=> Palmitoyl-CoA. ATP + Hexadecanoic acid + CoA <=> AMP + Palmitoyl-CoA + Diphosphate (R01280, EC 6.2.1.3). Catalysed by long-chain-fatty-acid---CoA ligase: SeseC_01799.
D-Ribose 5-phosphate <=> 5-Phospho-alpha-D-ribose 1-diphosphate. ATP + D-Ribose 5-phosphate <=> AMP + 5-Phospho-alpha-D-ribose 1-diphosphate (R01049, EC 2.7.6.1). Catalysed by ribose-phosphate pyrophosphokinase: prsA (SeseC_00024), prsA (SeseC_01373).
2-Oxoadipate <=> Glutaryl-CoA. 2-Oxoadipate + CoA + NAD+ <=> Glutaryl-CoA + CO2 + NADH + H+ (R01933, EC 1.2.1.-). Catalysed by dihydrolipoyl dehydrogenase: lpd.
Malonyl-[acyl-carrier protein] + Hexadecanoyl-[acp] <=> 3-Oxostearoyl-[acp]. Hexadecanoyl-[acp] + Malonyl-[acyl-carrier protein] <=> 3-Oxostearoyl-[acp] + Acyl-carrier protein + CO2 (R07762, EC 2.3.1.179). Catalysed by 3-oxoacyl-[acyl-carrier-protein] synthase II: fabF.
3-Oxostearoyl-[acp] <=> (3R)-3-Hydroxyoctadecanoyl-[acyl-carrier protein]. 3-Oxostearoyl-[acp] + NADPH + H+ <=> (3R)-3-Hydroxyoctadecanoyl-[acyl-carrier protein] + NADP+ (R07763, EC 1.1.1.100). Catalysed by 3-oxoacyl-[acyl-carrier protein] reductase: fabG.
(3R)-3-Hydroxyoctadecanoyl-[acyl-carrier protein] <=> (2E)-Octadecenoyl-[acp]. (3R)-3-Hydroxyoctadecanoyl-[acyl-carrier protein] <=> (2E)-Octadecenoyl-[acp] + H2O (R07764, EC 2.3.1.-, 4.2.1.-). Catalysed by 3-hydroxyacyl-[acyl-carrier-protein] dehydratase: fabZ.
(2E)-Octadecenoyl-[acp] <=> Octadecanoyl-[acyl-carrier protein]. (2E)-Octadecenoyl-[acp] + NADH + H+ <=> Octadecanoyl-[acyl-carrier protein] + NAD+ (R07765, EC 1.3.1.9). Catalysed by enoyl-[acyl-carrier protein] reductase II: fabK.
Octanoic acid <=> [Lipoyl-carrier protein E2]-N6-octanoyl-L-lysine. ATP + Octanoic acid + Lipoyl-carrier protein E2 <=> [Lipoyl-carrier protein E2]-N6-octanoyl-L-lysine + AMP + Diphosphate (R12429, EC 6.3.1.20). Catalysed by lipoate---protein ligase: lplA (SeseC_01575).
Retinol <=> Retinal. Retinol + NAD+ <=> Retinal + NADH + H+ (R02124, EC 1.1.1.1). Catalysed by alcohol dehydrogenase, propanol-preferring: adhP (SeseC_00054).
CoA <=> Acyl-carrier protein. CoA + Apo-[acyl-carrier protein] <=> Adenosine 3',5'-bisphosphate + Acyl-carrier protein (R01625, EC 2.7.8.7). Catalysed by holo-[acyl-carrier protein] synthase: acpS (SeseC_00433).
Butanoyl-CoA <=> Acetoacetyl-CoA. Butanoyl-CoA + Acetoacetate <=> Butanoic acid + Acetoacetyl-CoA (R01365, EC 2.8.3.9). Catalysed by acetate CoA/acetoacetate CoA-transferase alpha subunit: atoD (SeseC_01933); acetate CoA/acetoacetate CoA-transferase beta subunit: scoB (SeseC_01932).
Acetoacetyl-CoA <=> Acetoacetate. Acetoacetyl-CoA + Acetate <=> Acetoacetate + Acetyl-CoA (R01359, EC 2.8.3.8). Catalysed by acetate CoA/acetoacetate CoA-transferase alpha subunit: atoD; acetate CoA/acetoacetate CoA-transferase beta subunit: scoB.
Propanoyl-CoA <=> Propanoyl phosphate. Propanoyl-CoA + Orthophosphate <=> Propanoyl phosphate + CoA (R00921, EC 2.3.1.8). Catalysed by phosphate acetyltransferase: pta.
L-Glutamate <=> L-Glutamine. L-Glutamine + H2O <=> L-Glutamate + Ammonia (R00256, EC 6.3.5.5). Catalysed by carbamoyl-phosphate synthase large subunit: carB; carbamoyl-phosphate synthase small subunit: carA.
L-Glutamate <=> D-Glutamate (R00260, EC 5.1.1.3). Catalysed by glutamate racemase: murI (SeseC_02200).
Pyridoxine <=> Pyridoxine phosphate. ATP + Pyridoxine <=> ADP + Pyridoxine phosphate (R01909, EC 2.7.1.35). Catalysed by pyridoxine kinase: pdxK (SeseC_01247), pdxK (SeseC_02331).
Ammonia <=> Carbamoyl phosphate. ATP + Ammonia + HCO3- <=> ADP + Carbamoyl phosphate + H2O (R00150, EC 2.7.2.2). Catalysed by carbamate kinase: arcC (SeseC_00695).
Acetyl phosphate <=> Acetate. Acetyl phosphate + H2O <=> Acetate + Orthophosphate (R00317, EC 3.6.1.7). Catalysed by acylphosphatase: acyP (SeseC_02207).
Pyruvate <=> Acetyl-CoA. Pyruvate + CoA + NAD+ <=> Acetyl-CoA + CO2 + NADH + H+ (R00209, EC 1.2.1.104). Catalysed by pyruvate dehydrogenase E1 component subunit alpha: pdhA (SeseC_01579); pyruvate dehydrogenase E1 component subunit beta: pdhB (SeseC_01578); dihydrolipoyl dehydrogenase: lpd; pyruvate dehydrogenase E2 component (dihydrolipoyllysine-residue acetyltransferase): aceF (SeseC_01577).
Pyruvate <=> Acetyl-CoA. Acetyl-CoA + Formate <=> CoA + Pyruvate (R00212, EC 2.3.1.54). Catalysed by formate C-acetyltransferase: pflD (SeseC_00379).
Pyruvate <=> (S)-Lactate. (S)-Lactate + NAD+ <=> Pyruvate + NADH + H+ (R00703, EC 1.1.1.27). Catalysed by L-lactate dehydrogenase: ldh (SeseC_01349).
D-Alanine <=> D-Alanyl-D-alanine. ATP + 2 D-Alanine <=> ADP + Orthophosphate + D-Alanyl-D-alanine (R01150, EC 6.3.2.4). Catalysed by D-alanine-D-alanine ligase: ddl (SeseC_00775).
D-Alanine <=> O-D-Alanyl-poly(ribitol phosphate). ATP + D-Alanine + Poly(ribitol phosphate) <=> AMP + Diphosphate + O-D-Alanyl-poly(ribitol phosphate) (R02718, EC 6.1.1.13). Catalysed by D-alanine--poly(phosphoribitol) ligase subunit 1: dltA (SeseC_01640); D-alanine--poly(phosphoribitol) ligase subunit 2: dltC (SeseC_01638).
L-Cysteine + [Enzyme]-cysteine <=> [Enzyme]-S-sulfanylcysteine. [Enzyme]-cysteine + L-Cysteine <=> [Enzyme]-S-sulfanylcysteine + L-Alanine (R07460, EC 2.8.1.7). Catalysed by cysteine desulfurase: iscS (SeseC_01155), iscS (SeseC_01374).
Phosphoenolpyruvate <=> Pyruvate. Nucleoside triphosphate + Pyruvate <=> NDP + Phosphoenolpyruvate (R02320, EC 2.7.1.40). Catalysed by pyruvate kinase: pyk.
Oxaloacetate <=> Pyruvate. Oxaloacetate + 2 Sodium cation <=> Pyruvate + CO2 + 2 Sodium cation (R12212, EC 7.2.4.2). Catalysed by oxaloacetate decarboxylase (Na+ extruding) subunit alpha: pycB (SeseC_01300); carboxybiotin decarboxylase: oadB (SeseC_01292).
2-Oxoglutarate <=> Succinyl-CoA. 2-Oxoglutarate + CoA + NAD+ <=> Succinyl-CoA + CO2 + NADH + H+ (R08549, EC 1.2.1.105). Catalysed by dihydrolipoyl dehydrogenase: lpd.
2-Phenylacetamide <=> Phenylacetic acid. 2-Phenylacetamide + H2O <=> Phenylacetic acid + Ammonia (R02540, EC 3.5.1.4). Catalysed by amidase: amiE (SeseC_01512).
GTP <=> Guanosine 3'-diphosphate 5'-triphosphate. ATP + GTP <=> AMP + Guanosine 3'-diphosphate 5'-triphosphate (R00429, EC 2.7.6.5). Catalysed by GTP diphosphokinase / guanosine-3',5'-bis(diphosphate) 3'-diphosphatase: relA (SeseC_02414); GTP pyrophosphokinase: SeseC_01371.
Guanosine 3',5'-bis(diphosphate) <=> GDP. Guanosine 3',5'-bis(diphosphate) + H2O <=> GDP + Diphosphate (R00336, EC 3.1.7.2). Catalysed by GTP diphosphokinase / guanosine-3',5'-bis(diphosphate) 3'-diphosphatase: relA.
GDP <=> GTP. GTP + Pyruvate <=> GDP + Phosphoenolpyruvate (R00430, EC 2.7.1.40). Catalysed by pyruvate kinase: pyk.
Guanine <=> GMP. GMP + Diphosphate <=> Guanine + 5-Phospho-alpha-D-ribose 1-diphosphate (R01229, EC 2.4.2.22, 2.4.2.8). Catalysed by hypoxanthine phosphoribosyltransferase: hpt (SeseC_00017); xanthine phosphoribosyltransferase: xpt (SeseC_01362).
Xanthine <=> Xanthosine 5'-phosphate. Xanthosine 5'-phosphate + Diphosphate <=> Xanthine + 5-Phospho-alpha-D-ribose 1-diphosphate (R02142, EC 2.4.2.22, 2.4.2.8). Catalysed by hypoxanthine phosphoribosyltransferase: hpt; xanthine phosphoribosyltransferase: xpt.
Xanthosine 5'-phosphate <=> Xanthosine. Xanthosine 5'-phosphate + H2O <=> Xanthosine + Orthophosphate (R02719, EC 3.1.3.5). Catalysed by 5'-nucleotidase: SeseC_01430.
Xanthosine <=> Xanthine. Xanthosine + Orthophosphate <=> Xanthine + alpha-D-Ribose 1-phosphate (R02297, EC 2.4.2.1). Catalysed by purine-nucleoside phosphorylase: punA.
dGTP <=> dGMP. dGTP + H2O <=> dGMP + Diphosphate (R01855, EC 3.6.1.-). Catalysed by XTP/dITP diphosphohydrolase: SeseC_02199.
Deoxyguanosine <=> dGMP. dGMP + H2O <=> Deoxyguanosine + Orthophosphate (R01968, EC 3.1.3.5). Catalysed by 5'-nucleotidase: SeseC_01430.
Deoxyguanosine <=> Guanine. Deoxyguanosine + Orthophosphate <=> Guanine + 2-Deoxy-D-ribose 1-phosphate (R01969, EC 2.4.2.1). Catalysed by purine-nucleoside phosphorylase: punA.
GTP <=> dGTP. GTP + Formate <=> dGTP + CO2 + H2O (R11633, EC 1.1.98.6). Catalysed by ribonucleoside-triphosphate reductase (formate): nrdD (SeseC_02510).
Dihydrofolate <=> Folate. Dihydrofolate + NAD+ <=> Folate + NADH + H+ (R02235, EC 1.5.1.3). Catalysed by dihydrofolate reductase: folA.
Folate <=> Tetrahydrofolate. Tetrahydrofolate + 2 NAD+ <=> Folate + 2 NADH + 2 H+ (R00937, EC 1.5.1.3). Catalysed by dihydrofolate reductase: folA.
Folinic acid <=> 5,10-Methenyltetrahydrofolate. ATP + Folinic acid + H+ <=> ADP + Orthophosphate + 5,10-Methenyltetrahydrofolate (R02301, EC 6.3.3.2). Catalysed by 5-formyltetrahydrofolate cyclo-ligase: SeseC_00253.
Tetrahydrofolate <=> 10-Formyltetrahydrofolate. L-Methionyl-tRNA + 10-Formyltetrahydrofolate <=> Tetrahydrofolate + N-Formylmethionyl-tRNA (R03940, EC 2.1.2.9). Catalysed by methionyl-tRNA formyltransferase: fmt (SeseC_02089).
Tetrahydrofolate <=> 5,10-Methenyltetrahydrofolate. 5'-Phosphoribosylglycinamide + 5,10-Methenyltetrahydrofolate + H2O <=> 5'-Phosphoribosyl-N-formylglycinamide + Tetrahydrofolate (R04326, EC 2.1.2.2). Catalysed by phosphoribosylglycinamide formyltransferase 1: purN.
Folate <=> Tetrahydrofolate. Tetrahydrofolate + 2 NADP+ <=> Folate + 2 NADPH + 2 H+ (R00940, EC 1.5.1.3). Catalysed by dihydrofolate reductase: folA.
Dihydrofolate <=> Folate. Dihydrofolate + NADP+ <=> Folate + NADPH + H+ (R02236, EC 1.5.1.3). Catalysed by dihydrofolate reductase: folA.
Adenosine <=> Adenine. Adenosine + Orthophosphate <=> Adenine + alpha-D-Ribose 1-phosphate (R01561, EC 2.4.2.1). Catalysed by purine-nucleoside phosphorylase: punA.
AMP <=> Adenine. AMP + Diphosphate <=> Adenine + 5-Phospho-alpha-D-ribose 1-diphosphate (R00190, EC 2.4.2.7). Catalysed by adenine phosphoribosyltransferase: apt (SeseC_01604).
dATP <=> dADP. dATP + Pyruvate <=> dADP + Phosphoenolpyruvate (R01138, EC 2.7.1.40). Catalysed by pyruvate kinase: pyk.
dADP <=> dAMP. ATP + dAMP <=> ADP + dADP (R01547, EC 2.7.4.3). Catalysed by adenylate kinase: adk.
dAMP <=> Deoxyadenosine. dAMP + H2O <=> Deoxyadenosine + Orthophosphate (R02088, EC 3.1.3.5). Catalysed by 5'-nucleotidase: SeseC_01430.
Deoxyadenosine <=> Deoxyinosine. Deoxyadenosine + H2O <=> Deoxyinosine + Ammonia (R02556, EC 3.5.4.4). Catalysed by adenosine deaminase: add.
Deoxyadenosine <=> Adenine. Deoxyadenosine + Orthophosphate <=> Adenine + 2-Deoxy-D-ribose 1-phosphate (R02557, EC 2.4.2.1). Catalysed by purine-nucleoside phosphorylase: punA.
ATP <=> dATP. ATP + Formate <=> dATP + CO2 + H2O (R11634, EC 1.1.98.6). Catalysed by ribonucleoside-triphosphate reductase (formate): nrdD.
L-Methionine <=> L-Methionine S-oxide. L-Methionine + Thioredoxin disulfide + H2O <=> L-Methionine S-oxide + Thioredoxin (R02025, EC 1.8.4.14). Catalysed by L-methionine (R)-S-oxide reductase: gaf (SeseC_00816).
1-(5'-Phosphoribosyl)-5-amino-4-imidazolecarboxamide <=> 5-Amino-4-imidazolecarboxyamide. 1-(5'-Phosphoribosyl)-5-amino-4-imidazolecarboxamide + Diphosphate <=> 5-Amino-4-imidazolecarboxyamide + 5-Phospho-alpha-D-ribose 1-diphosphate (R04378, EC 2.4.2.7). Catalysed by adenine phosphoribosyltransferase: apt.
Hypoxanthine <=> Deoxyinosine. Deoxyinosine + Orthophosphate <=> Hypoxanthine + 2-Deoxy-D-ribose 1-phosphate (R02748, EC 2.4.2.1). Catalysed by purine-nucleoside phosphorylase: punA.
IMP <=> Hypoxanthine. IMP + Diphosphate <=> Hypoxanthine + 5-Phospho-alpha-D-ribose 1-diphosphate (R01132, EC 2.4.2.8). Catalysed by hypoxanthine phosphoribosyltransferase: hpt.
IMP <=> GMP. IMP + Ammonia + NADP+ <=> GMP + NADPH + H+ (R01134, EC 1.7.1.7). Catalysed by GMP reductase: guaC (SeseC_01363).
Dimethylallyl diphosphate <=> tRNA containing 6-isopentenyladenosine. Dimethylallyl diphosphate + tRNA adenine <=> Diphosphate + tRNA containing 6-isopentenyladenosine (R01122, EC 2.5.1.75). Catalysed by tRNA dimethylallyltransferase: miaA (SeseC_01611).
3-Methyl-2-oxobutanoic acid <=> L-Valine. L-Valine + Pyruvate <=> 3-Methyl-2-oxobutanoic acid + L-Alanine (R01215, EC 2.6.1.66). Catalysed by alanine-synthesizing transaminase: alaA.
2-Oxobutanoate <=> Propanoyl-CoA. 2-Oxobutanoate + CoA <=> Propanoyl-CoA + Formate (R06987, EC 2.3.1.54). Catalysed by formate C-acetyltransferase: pflD.
D-Fructose <=> D-Fructose 6-phosphate. ATP + D-Fructose <=> ADP + D-Fructose 6-phosphate (R00760, EC 2.7.1.4). Catalysed by fructokinase: scrK (SeseC_00430).
D-Fructose 1-phosphate <=> Glycerone phosphate. D-Fructose 1-phosphate <=> Glycerone phosphate + D-Glyceraldehyde (R02568, EC 4.1.2.13). Catalysed by fructose-bisphosphate aldolase, class II: fbaA.
D-Fructose 1-phosphate <=> D-Fructose 1,6-bisphosphate. ATP + D-Fructose 1-phosphate <=> ADP + D-Fructose 1,6-bisphosphate (R13203, EC 2.7.1.56). Catalysed by 1-phosphofructokinase: fruK (SeseC_01453).
D-Mannose <=> D-Mannose 6-phosphate. Protein N(pi)-phospho-L-histidine + D-Mannose <=> Protein histidine + D-Mannose 6-phosphate (R02630, EC 2.7.1.191). Catalysed by mannose PTS system EIIA component: SeseC_01011, SeseC_01549; mannose PTS system EIIAB component: manX (SeseC_00497); mannose PTS system EIIC component: manY (SeseC_00495), SeseC_01008, agaC (SeseC_01547); mannose PTS system EIID component: manZ (SeseC_00494), SeseC_01009, SeseC_01545.
D-Fructose <=> D-Fructose 1-phosphate. Protein N(pi)-phospho-L-histidine + D-Fructose <=> Protein histidine + D-Fructose 1-phosphate (R03232, EC 2.7.1.202). Catalysed by fructose PTS system EIIBC or EIIC component: fruA (SeseC_01452).
alpha-D-Glucose <=> beta-D-Glucose (R01602, EC 5.1.3.3). Catalysed by aldose 1-epimerase: galM.
beta-D-Glucose <=> beta-D-Glucose 6-phosphate. ATP + beta-D-Glucose <=> ADP + beta-D-Glucose 6-phosphate (R01600, EC 2.7.1.2). Catalysed by glucokinase: glk.
alpha-D-Glucose 6-phosphate <=> alpha-D-Glucose. Protein N(pi)-phospho-L-histidine + D-Glucose <=> Protein histidine + alpha-D-Glucose 6-phosphate (R02738, EC 2.7.1.199). Catalysed by sugar PTS system EIIA component: SeseC_00293; glucose PTS system EIICB or EIICBA component: ptsG (SeseC_00292).
CMP <=> Cytidine. CMP + H2O <=> Cytidine + Orthophosphate (R00511, EC 3.1.3.5, 3.1.3.-). Catalysed by 5'-nucleotidase: SeseC_01430; pyrimidine 5'-nucleotidase: SeseC_01046.
Cytidine <=> Uridine. Cytidine + H2O <=> Uridine + Ammonia (R01878, EC 3.5.4.5). Catalysed by cytidine deaminase: cdd (SeseC_01231).
Cytidine <=> Cytosine. Cytidine + Orthophosphate <=> Cytosine + alpha-D-Ribose 1-phosphate (R02296, EC 2.4.2.2). Catalysed by pyrimidine-nucleoside phosphorylase: pdp.
CMP <=> Cytidine. ATP + Cytidine <=> ADP + CMP (R00513, EC 2.7.1.48). Catalysed by uridine kinase: udk (SeseC_00813).
CMP <=> Cytidine. UTP + Cytidine <=> UDP + CMP (R00516). Catalysed by uridine kinase: udk.
CMP <=> Cytidine. GTP + Cytidine <=> GDP + CMP (R00517, EC 2.7.1.48). Catalysed by uridine kinase: udk.
CMP <=> Cytidine. dATP + Cytidine <=> dADP + CMP (R01548). Catalysed by uridine kinase: udk.
CMP <=> Cytidine. dGTP + Cytidine <=> dGDP + CMP (R02091). Catalysed by uridine kinase: udk.
CMP <=> Cytidine. dCTP + Cytidine <=> dCDP + CMP (R02371). Catalysed by uridine kinase: udk.
CMP <=> Cytidine. dUTP + Cytidine <=> dUDP + CMP (R02372). Catalysed by uridine kinase: udk.
CDP <=> CMP. ATP + CMP <=> ADP + CDP (R00512, EC 2.7.4.25). Catalysed by CMP/dCMP kinase: cmk (SeseC_01141).
dUDP <=> dUMP. ATP + dUMP <=> ADP + dUDP (R02098, EC 2.7.4.9). Catalysed by dTMP kinase: tmk.
dUMP <=> dCMP. dCMP + H2O <=> dUMP + Ammonia (R01663, EC 3.5.4.12). Catalysed by dCMP deaminase: comEB (SeseC_00414).
dUTP <=> UTP. UTP + Formate <=> dUTP + CO2 + H2O (R11635, EC 1.1.98.6). Catalysed by ribonucleoside-triphosphate reductase (formate): nrdD.
CTP <=> dCTP. CTP + Formate <=> dCTP + CO2 + H2O (R11636, EC 1.1.98.6). Catalysed by ribonucleoside-triphosphate reductase (formate): nrdD.
Glutaconyl-1-CoA <=> Crotonoyl-CoA. Glutaconyl-1-CoA <=> Crotonoyl-CoA + CO2 (R03028, EC 1.3.8.6, 7.2.4.5). Catalysed by carboxybiotin decarboxylase: oadB.
L-Serine <=> Dehydroalanine. L-Serine <=> Dehydroalanine + H2O (R00590, EC 4.3.1.17). Catalysed by L-serine dehydratase: sdaA.
L-Serine <=> 5,10-Methylenetetrahydromethanopterin. L-Serine + 5,6,7,8-Tetrahydromethanopterin <=> 5,10-Methylenetetrahydromethanopterin + Glycine + H2O (R09099, EC 2.1.2.1). Catalysed by glycine hydroxymethyltransferase: glyA.
Chitobiose <=> N-Acetyl-D-glucosamine. Chitobiose + H2O <=> 2 N-Acetyl-D-glucosamine (R00022, EC 3.2.1.52). Catalysed by beta-N-acetylhexosaminidase: nagZ (SeseC_00848).
Hydroxyproline <=> L-1-Pyrroline-3-hydroxy-5-carboxylate. Hydroxyproline + NAD+ <=> L-1-Pyrroline-3-hydroxy-5-carboxylate + NADH + H+ (R03291, EC 1.5.1.2). Catalysed by pyrroline-5-carboxylate reductase: proC.
Hydroxyproline <=> L-1-Pyrroline-3-hydroxy-5-carboxylate. Hydroxyproline + NADP+ <=> L-1-Pyrroline-3-hydroxy-5-carboxylate + NADPH + H+ (R03293, EC 1.5.1.2). Catalysed by pyrroline-5-carboxylate reductase: proC.
alpha-D-Ribose 1-phosphate <=> D-Ribose 5-phosphate (R01057, EC 5.4.2.2, 5.4.2.7). Catalysed by phosphoglucomutase: manB; phosphopentomutase: deoB (SeseC_01522).
UMP <=> Uridine. UMP + H2O <=> Uridine + Orthophosphate (R00963, EC 3.1.3.5, 3.1.3.-). Catalysed by 5'-nucleotidase: SeseC_01430; pyrimidine 5'-nucleotidase: SeseC_01046.
UMP <=> Uracil. UMP + Diphosphate <=> Uracil + 5-Phospho-alpha-D-ribose 1-diphosphate (R00966, EC 2.4.2.9). Catalysed by uracil phosphoribosyltransferase: upp (SeseC_02164); pyrimidine operon attenuation protein / uracil phosphoribosyltransferase: pyrR (SeseC_01481).
UMP <=> Uridine. UTP + Uridine <=> UDP + UMP (R00967). Catalysed by uridine kinase: udk.
UMP <=> Uridine. GTP + Uridine <=> GDP + UMP (R00968, EC 2.7.1.48). Catalysed by uridine kinase: udk.
UMP <=> Uridine. ITP + Uridine <=> IDP + UMP (R00970). Catalysed by uridine kinase: udk.
UMP <=> Uridine. dGTP + Uridine <=> dGDP + UMP (R01880). Catalysed by uridine kinase: udk.
UMP <=> Uridine. dTTP + Uridine <=> dTDP + UMP (R02097). Catalysed by uridine kinase: udk.
UMP <=> Uridine. dCTP + Uridine <=> dCDP + UMP (R02327). Catalysed by uridine kinase: udk.
UMP <=> Uridine. dUTP + Uridine <=> dUDP + UMP (R02332). Catalysed by uridine kinase: udk.
Thiamin diphosphate <=> Thiamin monophosphate. Thiamin diphosphate + H2O <=> Thiamin monophosphate + Orthophosphate (R00615, EC 3.6.1.-). Catalysed by ribosome biogenesis GTPase / thiamine phosphate phosphatase: rsgA.
Thiamin diphosphate <=> Thiamin triphosphate. Thiamin diphosphate + ADP <=> Thiamin triphosphate + AMP (R11319, EC 2.7.4.3). Catalysed by adenylate kinase: adk.
Inositol 1-phosphate <=> myo-Inositol. Inositol 1-phosphate + H2O <=> myo-Inositol + Orthophosphate (R01185, EC 3.1.3.25). Catalysed by myo-inositol-1(or 4)-monophosphatase: suhB.
UDP-N-acetylmuramoyl-L-alanyl-gamma-D-glutamyl-meso-2,6-diaminopimelate <=> UDP-N-acetylmuramoyl-L-alanyl-D-glutamyl-6-carboxy-L-lysyl-D-alanyl-D-alanine. ATP + UDP-N-acetylmuramoyl-L-alanyl-gamma-D-glutamyl-meso-2,6-diaminopimelate + D-Alanyl-D-alanine <=> ADP + Orthophosphate + UDP-N-acetylmuramoyl-L-alanyl-D-glutamyl-6-carboxy-L-lysyl-D-alanyl-D-alanine (R04617, EC 6.3.2.10). Catalysed by UDP-N-acetylmuramoyl-tripeptide--D-alanyl-D-alanine ligase: murF (SeseC_00776).
UDP-N-acetylmuramoyl-L-alanyl-D-glutamyl-6-carboxy-L-lysyl-D-alanyl-D-alanine <=> Undecaprenyl-diphospho-N-acetylmuramoyl-L-alanyl-D-glutamyl-meso-2,6-diaminopimeloyl-D-alanyl-D-alanine. UDP-N-acetylmuramoyl-L-alanyl-D-glutamyl-6-carboxy-L-lysyl-D-alanyl-D-alanine + di-trans,poly-cis-Undecaprenyl phosphate <=> UMP + Undecaprenyl-diphospho-N-acetylmuramoyl-L-alanyl-D-glutamyl-meso-2,6-diaminopimeloyl-D-alanyl-D-alanine (R05630, EC 2.7.8.13). Catalysed by phospho-N-acetylmuramoyl-pentapeptide-transferase: mraY (SeseC_02125).
Undecaprenyl-diphospho-N-acetylmuramoyl-L-alanyl-D-glutamyl-meso-2,6-diaminopimeloyl-D-alanyl-D-alanine <=> Undecaprenyl-diphospho-N-acetylmuramoyl-(N-acetylglucosamine)-L-alanyl-D-glutamyl-meso-2,6-diaminopimeloyl-D-alanyl-D-alanine. Undecaprenyl-diphospho-N-acetylmuramoyl-L-alanyl-D-glutamyl-meso-2,6-diaminopimeloyl-D-alanyl-D-alanine + UDP-N-acetyl-alpha-D-glucosamine <=> Undecaprenyl-diphospho-N-acetylmuramoyl-(N-acetylglucosamine)-L-alanyl-D-glutamyl-meso-2,6-diaminopimeloyl-D-alanyl-D-alanine + UDP (R05032, EC 2.4.1.227). Catalysed by UDP-N-acetylglucosamine--N-acetylmuramyl-(pentapeptide) pyrophosphoryl-undecaprenol N-acetylglucosamine transferase: murG (SeseC_00715).
Sucrose <=> D-Glucose + D-Fructose. Sucrose + H2O <=> D-Fructose + D-Glucose (R00801, EC 3.2.1.26). Catalysed by beta-fructofuranosidase: sacA (SeseC_00425).
(Indol-3-yl)acetamide <=> Indole-3-acetate. (Indol-3-yl)acetamide + H2O <=> Indole-3-acetate + Ammonia (R03096, EC 3.5.1.4). Catalysed by amidase: amiE.
Nicotinate D-ribonucleotide <=> Nicotinate. Nicotinate D-ribonucleotide + Diphosphate + ADP + Orthophosphate <=> Nicotinate + 5-Phospho-alpha-D-ribose 1-diphosphate + ATP + H2O + H+ (R01724, EC 6.3.4.21). Catalysed by nicotinate phosphoribosyltransferase: pncB (SeseC_02109).
Nicotinate D-ribonucleotide <=> Nicotinate D-ribonucleoside. Nicotinate D-ribonucleotide + H2O <=> Nicotinate D-ribonucleoside + Orthophosphate (R03346, EC 3.1.3.5). Catalysed by 5'-nucleotidase: SeseC_01430.
Nicotinate D-ribonucleoside <=> Nicotinate. Nicotinate D-ribonucleoside + Orthophosphate <=> Nicotinate + alpha-D-Ribose 1-phosphate + H+ (R02295, EC 2.4.2.1). Catalysed by purine-nucleoside phosphorylase: punA.
NAD+ <=> NADP+. ATP + NAD+ <=> ADP + NADP+ (R00104, EC 2.7.1.23). Catalysed by NAD+ kinase: SeseC_01370.
dGDP <=> dGTP. dGTP + Pyruvate <=> dGDP + Phosphoenolpyruvate (R01858, EC 2.7.1.40). Catalysed by pyruvate kinase: pyk.
dGDP <=> dGMP. ATP + dGMP <=> ADP + dGDP (R02090, EC 2.7.4.8). Catalysed by guanylate kinase: SeseC_02093.
dCDP <=> dCMP. ATP + dCMP <=> ADP + dCDP (R01665, EC 2.7.4.25). Catalysed by CMP/dCMP kinase: cmk.
L-Alanine <=> D-Alanine (R00401, EC 5.1.1.1). Catalysed by alanine racemase: alr (SeseC_00434).
L-Citrulline <=> L-Arginine. L-Arginine + H2O <=> L-Citrulline + Ammonia (R00552, EC 3.5.3.6). Catalysed by arginine deiminase: arcA (SeseC_00690).
4-Guanidinobutanamide <=> 4-Guanidinobutanoate. 4-Guanidinobutanamide + H2O <=> 4-Guanidinobutanoate + Ammonia (R03180, EC 3.5.1.4). Catalysed by amidase: amiE.
Pyridoxamine phosphate <=> Pyridoxamine. ATP + Pyridoxamine <=> ADP + Pyridoxamine phosphate (R02493, EC 2.7.1.35). Catalysed by pyridoxine kinase: pdxK.
O-Phospho-L-serine <=> L-Cysteine. O-Phospho-L-serine + Hydrogen sulfide <=> L-Cysteine + Orthophosphate (R07274, EC 2.5.1.47). Catalysed by cysteine synthase: cysK.
Thymine <=> Thymidine. Thymidine + Orthophosphate <=> Thymine + 2-Deoxy-D-ribose 1-phosphate (R01570, EC 2.4.2.2). Catalysed by pyrimidine-nucleoside phosphorylase: pdp.
Thymidine <=> dTMP. ATP + Thymidine <=> ADP + dTMP (R01567, EC 2.7.1.21). Catalysed by thymidine kinase: tdk (SeseC_01358).
Thymidine <=> dTMP. dTMP + H2O <=> Thymidine + Orthophosphate (R01569, EC 3.1.3.5, 3.1.3.-). Catalysed by 5'-nucleotidase: SeseC_01430; pyrimidine 5'-nucleotidase: SeseC_01046.
Biotin <=> Biotinyl-5'-AMP. ATP + Biotin <=> Diphosphate + Biotinyl-5'-AMP (R01074, EC 6.3.4.15). Catalysed by BirA family transcriptional regulator, biotin operon repressor / biotin---[acetyl-CoA-carboxylase] ligase: birA (SeseC_00820).
Biotinyl-5'-AMP <=> Holo-[carboxylase]. Biotinyl-5'-AMP + Apo-[carboxylase] <=> AMP + Holo-[carboxylase] (R05145, EC 6.3.4.15). Catalysed by BirA family transcriptional regulator, biotin operon repressor / biotin---[acetyl-CoA-carboxylase] ligase: birA.
HCO3- <=> CO2. HCO3- + H+ <=> CO2 + H2O (R10092, EC 4.2.1.1). Catalysed by carbonic anhydrase: cynT (SeseC_00266).
Starch <=> Dextrin. Starch <=> Dextrin + Maltose (R02112, EC 3.2.1.1, 3.2.1.133). Catalysed by alpha-amylase: amyA (SeseC_01821), amyA (SeseC_02326); cyclomaltodextrinase / maltogenic alpha-amylase / neopullulanase: SeseC_01632.
Starch <=> Cyclomaltodextrin (R11260, EC 2.4.1.19). Catalysed by cyclomaltodextrin glucanotransferase: SeseC_01631.
Cyclomaltodextrin <=> Maltodextrin. Cyclomaltodextrin + H2O <=> Maltodextrin (R03122, EC 3.2.1.54). Catalysed by cyclomaltodextrinase / maltogenic alpha-amylase / neopullulanase: SeseC_01632.
Maltodextrin <=> Maltose. Maltodextrin + H2O <=> Maltose (R11262, EC 3.2.1.1, 3.2.1.133). Catalysed by alpha-amylase: amyA; cyclomaltodextrinase / maltogenic alpha-amylase / neopullulanase: SeseC_01632.
Maltose <=> D-Glucose. Amylose + n D-Glucose <=> n Maltose (R05196, EC 2.4.1.25). Catalysed by 4-alpha-glucanotransferase: malQ.
Tetrahydrobiopterin <=> 7,8-Dihydrobiopterin. Tetrahydrobiopterin + NADP+ <=> 7,8-Dihydrobiopterin + NADPH + H+ (R11765, EC 1.5.1.3). Catalysed by dihydrofolate reductase: folA.
N-Acetylneuraminate <=> N-Acetyl-D-mannosamine. N-Acetylneuraminate <=> N-Acetyl-D-mannosamine + Pyruvate (R01811, EC 4.1.3.3). Catalysed by N-acetylneuraminate lyase: dapA (SeseC_00302).

The pathway described above: Metabolic pathways - Streptococcus equi subsp. zooepidemicus ATCC 35246
KEGG pathway sezo01100
